One subsystem of YL27 (AGStecher/OMM12-Resource), a genome-scale metabolic model of an organism or community that the file does not name: 7 reactions and 6 genes.

reaction | equation | compartment | EC | gene rule | PMID
meso-2,6-diaminoheptanedioate carboxy-lyase (L-lysine-forming) | H+ + meso-2,6-Diaminopimelate => CO2 + L-Lysine | cytosol | 4.1.1.20 | QQR09490_1 | -
ATP:L-aspartate 4-phosphotransferase | ATP + L-Aspartate <=> ADP + 4-Phospho-L-aspartate | cytosol | 2.7.2.4 | QQR10085_1 | -
L-Aspartate-4-semialdehyde:NADP+ oxidoreductase (phosphorylating) | Phosphate + NADP + L-Aspartate4-semialdehyde <=> H+ + NADPH + 4-Phospho-L-aspartate | cytosol | 1.2.1.11 | QQR08090_1 | -
L-Aspartate-4-semialdehyde hydro-lyase (adding pyruvate and cyclizing) | Pyruvate + L-Aspartate4-semialdehyde => H+ + H2O + (2S,4S)-4-Hydroxy-2,3,4,5-tetrahydrodipicolinate | cytosol | 4.3.3.7, 4.2.1.52 | QQR09227_1 | -
2,3,4,5-Tetrahydrodipicolinate:NAD+ oxidoreductase | H+ + NADH + (2S,4S)-4-Hydroxy-2,3,4,5-tetrahydrodipicolinate => H2O + NAD + tetrahydrodipicolinate | cytosol | 1.17.1.8, 1.3.1.26 | QQR08239_1 | -
2,3,4,5-Tetrahydrodipicolinate:NADP+ oxidoreductase | H+ + NADPH + (2S,4S)-4-Hydroxy-2,3,4,5-tetrahydrodipicolinate => H2O + NADP + tetrahydrodipicolinate | cytosol | 1.17.1.8, 1.3.1.26 | QQR08239_1 | -
meso-2,6-diaminoheptanedioate:NADP+ oxidoreductase (deaminating) | H2O + NADP + meso-2,6-Diaminopimelate <=> H+ + NADPH + NH3 + L-2-Amino-6-oxopimelate | cytosol | 1.4.1.16 | QQR09220_1 | -

Genes: QQR09490_1, QQR10085_1, QQR08090_1, QQR09227_1, QQR09220_1, QQR08239_1

Subsystem: L-lysine biosynthesis III